A KEGG organism pathway
Organism: Acetobacter tropicalis (Prokaryotes > Bacteria > Alphaproteobacteria > Acetobacter) (part 7 of 7)
The steps and any description are KEGG's general ones. This genome's genes are matched to them by orthology.

[Further reactions]
* L-Normetanephrine <=> 3-Methoxy-4-hydroxyphenylglycolaldehyde. L-Normetanephrine + H2O + Oxygen <=> 3-Methoxy-4-hydroxyphenylglycolaldehyde + Ammonia + Hydrogen peroxide (R04893, EC 1.4.3.4). Catalysed by monoamine oxidase: CIW82_01610.
* Creatinine <=> Creatine. Creatinine + H2O <=> Creatine (R01884, EC 3.5.2.10). Catalysed by creatinine amidohydrolase: CIW82_04255, CIW82_04345.
* L-Glutamate 5-semialdehyde <=> L-Glutamate. L-Glutamate 5-semialdehyde + NAD+ + H2O <=> L-Glutamate + NADH + H+ (R00245, EC 1.2.1.88). Catalysed by RHH-type transcriptional regulator, proline utilization regulon repressor / proline dehydrogenase / delta 1-pyrroline-5-carboxylate dehydrogenase: putA.
* 3'-Phosphoadenylyl sulfate <=> Adenylyl sulfate. 3'-Phosphoadenylyl sulfate + H2O <=> Adenylyl sulfate + Orthophosphate (R00508, EC 3.1.3.7). Catalysed by 3'(2'), 5'-bisphosphate nucleotidase: CIW82_16675.
* UDP-L-arabinose <=> UDP-L-arabinofuranose (R09009, EC 5.4.99.9). Catalysed by UDP-galactopyranose mutase: glf.
* sn-Glycerol 3-phosphate <=> Glycerone phosphate. sn-Glycerol 3-phosphate + NAD+ <=> Glycerone phosphate + NADH + H+ (R00842, EC 1.1.1.94). Catalysed by glycerol-3-phosphate dehydrogenase (NAD(P)+): CIW82_07880.
* sn-Glycerol 3-phosphate <=> Glycerone phosphate. sn-Glycerol 3-phosphate + NADP+ <=> Glycerone phosphate + NADPH + H+ (R00844, EC 1.1.1.94). Catalysed by glycerol-3-phosphate dehydrogenase (NAD(P)+): CIW82_07880.
* sn-Glycerol 3-phosphate <=> Glycerol. ATP + Glycerol <=> ADP + sn-Glycerol 3-phosphate (R00847, EC 2.7.1.30). Catalysed by glycerol kinase: glpK (CIW82_13155).
* sn-Glycerol 3-phosphate <=> Glycerone phosphate. sn-Glycerol 3-phosphate + FAD <=> Glycerone phosphate + FADH2 (R00848, EC 1.1.5.3). Catalysed by glycerol-3-phosphate dehydrogenase: CIW82_13165.
* sn-Glycerol 3-phosphate <=> 1-Acyl-sn-glycerol 3-phosphate. Acyl phosphate + sn-Glycerol 3-phosphate <=> 1-Acyl-sn-glycerol 3-phosphate + Orthophosphate (R12241, EC 2.3.1.275). Catalysed by acyl phosphate:glycerol-3-phosphate acyltransferase: plsY (CIW82_10595).
* N-Acetyl-D-glucosamine 6-phosphate <=> D-Glucosamine 6-phosphate. N-Acetyl-D-glucosamine 6-phosphate + H2O <=> D-Glucosamine 6-phosphate + Acetate (R02059, EC 3.5.1.25). Catalysed by N-acetylglucosamine-6-phosphate deacetylase: nagA (CIW82_04490).
* N-Acetyl-D-glucosamine 6-phosphate <=> N-Acetylmuramic acid 6-phosphate. (R)-Lactate + N-Acetyl-D-glucosamine 6-phosphate <=> N-Acetylmuramic acid 6-phosphate + H2O (R08555, EC 4.2.1.126). Catalysed by N-acetylmuramic acid 6-phosphate etherase: CIW82_06355.
* 3-(Methylthio)propanoate <=> 1,2-Dihydroxy-5-(methylthio)pent-1-en-3-one. 1,2-Dihydroxy-5-(methylthio)pent-1-en-3-one + Oxygen <=> 3-(Methylthio)propanoate + Formate + CO (R07363, EC 1.13.11.53). Catalysed by 1,2-dihydroxy-3-keto-5-methylthiopentene dioxygenase: CIW82_10480.
* 1-Aminocyclopropane-1-carboxylate <=> 2-Oxobutanoate. 1-Aminocyclopropane-1-carboxylate + H2O <=> 2-Oxobutanoate + Ammonia (R00997, EC 3.5.99.7). Catalysed by 1-aminocyclopropane-1-carboxylate deaminase: CIW82_00645.
* Phytic acid <=> Inositol 1,2,3,5,6-pentakisphosphate. Phytic acid + H2O <=> Inositol 1,2,3,5,6-pentakisphosphate + Orthophosphate (R03372, EC 3.1.3.26). Catalysed by 4-phytase / acid phosphatase: CIW82_02435.
* Globotriaosylceramide <=> Globoside. H2O + Globoside <=> N-Acetyl-D-galactosamine + Globotriaosylceramide (R05963, EC 3.2.1.52). Catalysed by hexosaminidase: CIW82_06345.
* GM3 <=> GM2. GM2 + H2O <=> GM3 + N-Acetyl-D-galactosamine (R06004, EC 3.2.1.52). Catalysed by hexosaminidase: CIW82_06345.
* Ethanolamine <=> Acetaldehyde. Ethanolamine <=> Acetaldehyde + Ammonia (R00749, EC 4.3.1.7). Catalysed by ethanolamine ammonia-lyase large subunit: CIW82_00310; ethanolamine ammonia-lyase small subunit: CIW82_00315.
* CDP-diacylglycerol <=> Phosphatidylglycerophosphate. CDP-diacylglycerol + sn-Glycerol 3-phosphate <=> CMP + Phosphatidylglycerophosphate (R01801, EC 2.7.8.5). Catalysed by CDP-diacylglycerol---glycerol-3-phosphate 3-phosphatidyltransferase: pgsA (CIW82_12270).
* Cardiolipin <=> Phosphatidylglycerol. 2 Phosphatidylglycerol <=> Cardiolipin + Glycerol (R07390, EC 2.7.8.-). Catalysed by cardiolipin synthase A/B: cls (CIW82_12880).
* D-Glucose 6-phosphate <=> D-Fructose 6-phosphate (R00771, EC 5.3.1.9). Catalysed by transaldolase / glucose-6-phosphate isomerase: tal.
* D-Ornithine <=> 5-Amino-2-oxopentanoic acid. D-Ornithine + 2-Oxo acid <=> 5-Amino-2-oxopentanoic acid + D-Amino acid (R02459, EC 2.6.1.21). Catalysed by D-alanine transaminase: CIW82_00145.
* Lactosylceramide sulfate <=> Gangliotriaosylceramide-II3 sulfate. Gangliotriaosylceramide-II3 sulfate + H2O <=> Lactosylceramide sulfate + N-Acetyl-D-galactosamine (R12963, EC 3.2.1.52). Catalysed by hexosaminidase: CIW82_06345.
* Glutathione <=> Cys-Gly. Glutathione + H2O <=> Cys-Gly + L-Glutamate (R00494, EC 3.4.19.13). Catalysed by gamma-glutamyltranspeptidase / glutathione hydrolase: ggt (CIW82_01220), CIW82_04450.
* Cys-Gly <=> Glycine + L-Cysteine. Cys-Gly + H2O <=> L-Cysteine + Glycine (R00899, EC 3.4.11.1). Catalysed by leucyl aminopeptidase: CIW82_04805, CIW82_16670.
* Glutathione <=> (5-L-Glutamyl)-L-amino acid. Glutathione + L-Amino acid <=> Cys-Gly + (5-L-Glutamyl)-L-amino acid (R01262, EC 2.3.2.2). Catalysed by gamma-glutamyltranspeptidase / glutathione hydrolase: ggt, CIW82_04450.
* Glutathione <=> R-S-Glutathione. RX + Glutathione <=> Halide + R-S-Glutathione (R03522, EC 2.5.1.18). Catalysed by glutathione S-transferase: CIW82_02755, CIW82_03145, CIW82_03570, CIW82_03925, CIW82_10295, CIW82_11750, CIW82_14035, CIW82_14245, CIW82_15675.
* R-S-Glutathione <=> R-S-Cysteinylglycine. R-S-Glutathione + H2O <=> R-S-Cysteinylglycine + L-Glutamate (R03916, EC 2.3.2.2). Catalysed by gamma-glutamyltranspeptidase / glutathione hydrolase: ggt, CIW82_04450.
* R-S-Cysteinylglycine <=> S-Substituted L-cysteine. R-S-Cysteinylglycine + H2O <=> S-Substituted L-cysteine + Glycine (R04951, EC 3.4.11.1). Catalysed by leucyl aminopeptidase: CIW82_04805, CIW82_16670.
* Glutathione disulfide <=> Glutathione. 2 Glutathione + NADP+ <=> Glutathione disulfide + NADPH + H+ (R00115, EC 1.8.1.7). Catalysed by glutathione reductase (NADPH): CIW82_04860.
* Glutathione disulfide <=> Glutathione. Hydrogen peroxide + 2 Glutathione <=> Glutathione disulfide + 2 H2O (R00274, EC 1.11.1.9). Catalysed by glutathione peroxidase: CIW82_15910.
* L-Fucose <=> L-Fucono-1,5-lactone. L-Fucose + NAD+ <=> L-Fucono-1,5-lactone + NADH + H+ (R08926, EC 1.1.1.122). Catalysed by D-threo-aldose 1-dehydrogenase: CIW82_07750, CIW82_14545.
* Nitroalkane <=> Nitrite. Ethylnitronate + Oxygen + Reduced FMN <=> Acetaldehyde + Nitrite + FMN + H2O (R00025, EC 1.13.12.16). Catalysed by nitronate monooxygenase: CIW82_10350.
* Peptide <=> L-Proline. Peptide + H2O <=> L-Proline + Peptide (R00135, EC 3.4.11.5). Catalysed by proline iminopeptidase: pip (CIW82_09945).
* Nitrile <=> Ammonia. Nitrile + 2 H2O <=> Carboxylate + Ammonia (R00540, EC 3.5.5.1). Catalysed by nitrilase: CIW82_03090.
* L-Asparagine <=> L-Aspartate. ATP + L-Aspartate + L-Glutamine + H2O <=> AMP + Diphosphate + L-Asparagine + L-Glutamate (R00578, EC 6.3.5.4). Catalysed by asparagine synthase (glutamine-hydrolysing): asnB (CIW82_16500).
* ITP <=> IMP. ITP + H2O <=> IMP + Diphosphate (R00720, EC 3.6.1.66). Catalysed by XTP/dITP diphosphohydrolase: rdgB; nucleoside triphosphate diphosphatase: CIW82_02405.
* ITP <=> IDP. ATP + IDP <=> ADP + ITP (R00722, EC 2.7.4.6). Catalysed by nucleoside-diphosphate kinase: CIW82_08890.
* Ethanol <=> Acetaldehyde. Ethanol + NADP+ <=> Acetaldehyde + NADPH + H+ (R00746, EC 1.1.1.2). Catalysed by alcohol dehydrogenase (NADP+): CIW82_10020.
* Ethanol <=> Acetaldehyde. Ethanol + NAD+ <=> Acetaldehyde + NADH + H+ (R00754, EC 1.1.1.1). Catalysed by S-(hydroxymethyl)glutathione dehydrogenase / alcohol dehydrogenase: CIW82_04970, CIW82_05570; alcohol dehydrogenase, propanol-preferring: CIW82_04355, CIW82_10935.
* 2-(alpha-Hydroxyethyl)thiamine diphosphate <=> Acetaldehyde. Acetaldehyde + Thiamin diphosphate <=> 2-(alpha-Hydroxyethyl)thiamine diphosphate (R00755, EC 4.1.1.1). Catalysed by pyruvate decarboxylase: CIW82_07655.
* Mannitol <=> D-Fructose. Mannitol + NAD+ <=> D-Fructose + NADH + H+ (R00868, EC 1.1.1.67). Catalysed by mannitol 2-dehydrogenase: CIW82_04365, CIW82_11860.
* Dolichyl phosphate D-mannose <=> GDP-mannose + Dolichyl phosphate. GDP-mannose + Dolichyl phosphate <=> GDP + Dolichyl phosphate D-mannose (R01009, EC 2.4.1.83). Catalysed by dolichol-phosphate mannosyltransferase: CIW82_16245.
* D-Ribose <=> D-Ribose 5-phosphate. ATP + D-Ribose <=> ADP + D-Ribose 5-phosphate (R01051, EC 2.7.1.15). Catalysed by ribokinase: rbsK (CIW82_14495).
* Acyl-[acyl-carrier protein] <=> trans-2,3-Dehydroacyl-[acyl-carrier protein]. Acyl-[acyl-carrier protein] + NADP+ <=> trans-2,3-Dehydroacyl-[acyl-carrier protein] + NADPH + H+ (R01404, EC 1.3.1.10). Catalysed by enoyl-[acyl-carrier protein] reductase I: CIW82_12635.
* Cob(I)alamin <=> Cobamide coenzyme. ATP + Cob(I)alamin <=> Triphosphate + Cobamide coenzyme (R01492, EC 2.5.1.17). Catalysed by cob(I)alamin adenosyltransferase: CIW82_16710; cob(I)alamin adenosyltransferase: cobO.
* Pyridoxal <=> Pyridoxine. Pyridoxine + NADP+ <=> Pyridoxal + NADPH + H+ (R01708, EC 1.1.1.65). Catalysed by pyridoxine 4-dehydrogenase: CIW82_03150.
* Pyridoxal <=> Pyridoxamine. Pyridoxamine + H2O + Oxygen <=> Pyridoxal + Ammonia + Hydrogen peroxide (R01710, EC 1.4.3.5). Catalysed by pyridoxamine 5'-phosphate oxidase: pdxH.
* Pyridoxal <=> Pyridoxine. Pyridoxine + Oxygen <=> Pyridoxal + Hydrogen peroxide (R01711, EC 1.4.3.5). Catalysed by pyridoxamine 5'-phosphate oxidase: pdxH.
* (R)-S-Lactoylglutathione <=> (R)-Lactate. (R)-S-Lactoylglutathione + H2O <=> Glutathione + (R)-Lactate (R01736, EC 3.1.2.6). Catalysed by hydroxyacylglutathione hydrolase: CIW82_01155, gloB (CIW82_10680).
* 2-Keto-D-gluconic acid <=> D-Gluconic acid. D-Gluconic acid + FAD <=> 2-Keto-D-gluconic acid + FADH2 (R01741, EC 1.1.99.3). Catalysed by gluconate 2-dehydrogenase alpha chain: CIW82_17530; gluconate 2-dehydrogenase gamma chain: CIW82_17525; gluconate 2-dehydrogenase (acceptor) , cytochrome c subunit: CIW82_17535.
* O-Acetyl-L-homoserine <=> L-Homoserine. Acetyl-CoA + L-Homoserine <=> CoA + O-Acetyl-L-homoserine (R01776, EC 2.3.1.31). Catalysed by homoserine O-acetyltransferase/O-succinyltransferase: CIW82_17205.
* Quinate <=> 3-Dehydroquinate. Quinate + PQQ <=> PQQH2 + 3-Dehydroquinate (R01873, EC 1.1.5.8). Catalysed by quinate dehydrogenase (quinone): CIW82_02005.
* Imidazole-4-acetaldehyde <=> Imidazole-4-acetate. Imidazole-4-acetaldehyde + NAD+ + H2O <=> Imidazole-4-acetate + NADH + H+ (R04065, EC 1.2.1.3). Catalysed by aldehyde dehydrogenase (NAD+): CIW82_01880.
* N-Methylhistamine <=> Methylimidazole acetaldehyde. N-Methylhistamine + H2O + Oxygen <=> Methylimidazole acetaldehyde + Ammonia + Hydrogen peroxide (R04674, EC 1.4.3.4). Catalysed by monoamine oxidase: CIW82_01610.
* Nicotinamide D-ribonucleotide <=> NAD+. NAD+ + H2O <=> AMP + Nicotinamide D-ribonucleotide (R00103, EC 3.6.1.9). Catalysed by nucleoside triphosphate diphosphatase: CIW82_02405.
* Nicotinamide D-ribonucleotide <=> NAD+. ATP + Nicotinamide D-ribonucleotide <=> Diphosphate + NAD+ (R00137, EC 2.7.7.18). Catalysed by nicotinate-nucleotide adenylyltransferase: CIW82_02235.
* Nicotinamide D-ribonucleotide <=> Nicotinate D-ribonucleotide. Nicotinamide D-ribonucleotide + H2O <=> Nicotinate D-ribonucleotide + Ammonia (R02322, EC 3.5.1.42). Catalysed by nicotinamide-nucleotide amidase: CIW82_12950.
* Deoxycytidine <=> Deoxyuridine. Deoxycytidine + H2O <=> Deoxyuridine + Ammonia (R02485, EC 3.5.4.5). Catalysed by cytidine deaminase: cdd.
* (R)-Lactaldehyde <=> Methylglyoxal. (R)-Lactaldehyde + NAD+ <=> Methylglyoxal + NADH + H+ (R02527, EC 1.1.1.79). Catalysed by glyoxylate/hydroxypyruvate reductase: CIW82_00795, CIW82_17510.
* (R)-S-Lactoylglutathione <=> Methylglyoxal. (R)-S-Lactoylglutathione <=> Glutathione + Methylglyoxal (R02530, EC 4.4.1.5). Catalysed by lactoylglutathione lyase: CIW82_06105, gloA (CIW82_17080).
* beta-D-Fructose 6-phosphate <=> alpha-D-Glucose 6-phosphate. alpha-D-Glucose 6-phosphate <=> beta-D-Fructose 6-phosphate (R02740, EC 5.3.1.9). Catalysed by transaldolase / glucose-6-phosphate isomerase: tal.
* 2-Deoxy-D-ribose 5-phosphate <=> Deoxyribose. 2-Deoxy-D-ribose 5-phosphate + ADP <=> Deoxyribose + ATP (R02750, EC 2.7.1.15). Catalysed by ribokinase: rbsK.
* 3-Oxoacyl-[acyl-carrier protein] <=> (3R)-3-Hydroxyacyl-[acyl-carrier protein]. (3R)-3-Hydroxyacyl-[acyl-carrier protein] + NADP+ <=> 3-Oxoacyl-[acyl-carrier protein] + NADPH + H+ (R02767, EC 1.1.1.100). Catalysed by 3-oxoacyl-[acyl-carrier protein] reductase: CIW82_02415, CIW82_03010, CIW82_05350, CIW82_10155, fabG.
* (3R)-3-Hydroxyacyl-[acyl-carrier protein] <=> trans-2,3-Dehydroacyl-[acyl-carrier protein]. (3R)-3-Hydroxyacyl-[acyl-carrier protein] <=> trans-2,3-Dehydroacyl-[acyl-carrier protein] + H2O (R10208, EC 4.2.1.59). Catalysed by 3-hydroxyacyl-[acyl-carrier-protein] dehydratase: fabZ.
* UDP-N-acetylmuramoyl-L-alanine <=> UDP-N-acetylmuramoyl-L-alanyl-D-glutamate. ATP + UDP-N-acetylmuramoyl-L-alanine + D-Glutamate <=> ADP + Orthophosphate + UDP-N-acetylmuramoyl-L-alanyl-D-glutamate (R02783, EC 6.3.2.9). Catalysed by UDP-N-acetylmuramoylalanine--D-glutamate ligase: CIW82_09300.
* UDP-N-acetylmuramoyl-L-alanyl-gamma-D-glutamyl-L-lysine <=> UDPMurNAc(oyl-L-Ala-D-gamma-Glu-L-Lys-D-Ala-D-Ala). ATP + UDP-N-acetylmuramoyl-L-alanyl-gamma-D-glutamyl-L-lysine + D-Alanyl-D-alanine <=> ADP + Orthophosphate + UDPMurNAc(oyl-L-Ala-D-gamma-Glu-L-Lys-D-Ala-D-Ala) (R04573, EC 6.3.2.10). Catalysed by UDP-N-acetylmuramoyl-tripeptide--D-alanyl-D-alanine ligase: CIW82_09310.
* UDPMurNAc(oyl-L-Ala-D-gamma-Glu-L-Lys-D-Ala-D-Ala) <=> MurAc(oyl-L-Ala-D-gamma-Glu-L-Lys-D-Ala-D-Ala)-diphospho-undecaprenol. UDPMurNAc(oyl-L-Ala-D-gamma-Glu-L-Lys-D-Ala-D-Ala) + di-trans,poly-cis-Undecaprenyl phosphate <=> UMP + MurAc(oyl-L-Ala-D-gamma-Glu-L-Lys-D-Ala-D-Ala)-diphospho-undecaprenol (R05629, EC 2.7.8.13). Catalysed by phospho-N-acetylmuramoyl-pentapeptide-transferase: CIW82_09305.
* MurAc(oyl-L-Ala-D-gamma-Glu-L-Lys-D-Ala-D-Ala)-diphospho-undecaprenol <=> Undecaprenyl-diphospho-N-acetylmuramoyl-(N-acetylglucosamine)-L-alanyl-gamma-D-glutamyl-L-lysyl-D-alanyl-D-alanine. MurAc(oyl-L-Ala-D-gamma-Glu-L-Lys-D-Ala-D-Ala)-diphospho-undecaprenol + UDP-N-acetyl-alpha-D-glucosamine <=> Undecaprenyl-diphospho-N-acetylmuramoyl-(N-acetylglucosamine)-L-alanyl-gamma-D-glutamyl-L-lysyl-D-alanyl-D-alanine + UDP (R05662, EC 2.4.1.227). Catalysed by UDP-N-acetylglucosamine--N-acetylmuramyl-(pentapeptide) pyrophosphoryl-undecaprenol N-acetylglucosamine transferase: murG.
* XTP <=> Xanthosine 5'-phosphate. XTP + H2O <=> Xanthosine 5'-phosphate + Diphosphate (R02720, EC 3.6.1.66). Catalysed by XTP/dITP diphosphohydrolase: rdgB.
* 5-Hydroxyindoleacetaldehyde <=> Serotonin. Serotonin + H2O + Oxygen <=> 5-Hydroxyindoleacetaldehyde + Ammonia + Hydrogen peroxide (R02908, EC 1.4.3.4). Catalysed by monoamine oxidase: CIW82_01610.
* Pantetheine <=> Pantetheine 4'-phosphate. ATP + Pantetheine <=> ADP + Pantetheine 4'-phosphate (R02971, EC 2.7.1.33). Catalysed by type III pantothenate kinase: CIW82_15935.
* UDP-N-acetylmuramoyl-L-alanine <=> UDP-N-acetylmuramate. ATP + UDP-N-acetylmuramate + L-Alanine <=> ADP + Orthophosphate + UDP-N-acetylmuramoyl-L-alanine (R03193, EC 6.3.2.8). Catalysed by UDP-N-acetylmuramate--alanine ligase: CIW82_09285.
* 4-Trimethylammoniobutanal <=> 4-Trimethylammoniobutanoate. 4-Trimethylammoniobutanal + NAD+ + H2O <=> 4-Trimethylammoniobutanoate + NADH + H+ (R03283, EC 1.2.1.3). Catalysed by aldehyde dehydrogenase (NAD+): CIW82_01880.
* 3-Hydroxyphenylacetate <=> 3,4-Dihydroxyphenylacetate. 3-Hydroxyphenylacetate + Oxygen + NADH + H+ <=> 3,4-Dihydroxyphenylacetate + NAD+ + H2O (R03299, EC 1.14.14.9). Catalysed by 4-hydroxyphenylacetate 3-monooxygenase: CIW82_05255.
* 2',3'-Cyclic AMP <=> 3'-AMP. 2',3'-Cyclic AMP + H2O <=> 3'-AMP (R03537, EC 3.1.4.16). Catalysed by 2',3'-cyclic-nucleotide 2'-phosphodiesterase: CIW82_01290.
* 2',3'-Cyclic UMP <=> 3'-UMP. 2',3'-Cyclic UMP + H2O <=> 3'-UMP (R03538, EC 3.1.4.16). Catalysed by 2',3'-cyclic-nucleotide 2'-phosphodiesterase: CIW82_01290.
* Carbamate <=> Carbamoyl phosphate. ATP + Carbamate <=> ADP + Carbamoyl phosphate (R01395, EC 6.3.5.5). Catalysed by carbamoyl-phosphate synthase large subunit: CIW82_11635; carbamoyl-phosphate synthase small subunit: CIW82_11640.
* L-Selenocysteine <=> L-Alanine + Hydrogen selenide. L-Selenocysteine + Reduced acceptor <=> Hydrogen selenide + L-Alanine + Acceptor (R03599, EC 4.4.1.16). Catalysed by cysteine desulfurase / selenocysteine lyase: CIW82_16090.
* Aminoacetone <=> Methylglyoxal. Aminoacetone + H2O + Oxygen <=> Methylglyoxal + Ammonia + Hydrogen peroxide (R02529, EC 1.4.3.4). Catalysed by monoamine oxidase: CIW82_01610.
* Phylloquinone <=> Phylloquinol. Phylloquinone + NADH + H+ <=> Phylloquinol + NAD+ (R03816, EC 1.6.5.2). Catalysed by NAD(P)H dehydrogenase (quinone): CIW82_09740, wrbA.
* Glutaminyl-tRNA <=> L-Glutamyl-tRNA(Gln). Glutaminyl-tRNA + L-Glutamate + Orthophosphate + ADP <=> L-Glutamyl-tRNA(Gln) + L-Glutamine + ATP + H2O (R03905, EC 6.3.5.7). Catalysed by aspartyl-tRNA(Asn)/glutamyl-tRNA(Gln) amidotransferase subunit A: CIW82_06450, CIW82_13765.
* 2',3'-Cyclic CMP <=> 3'-CMP. 2',3'-Cyclic CMP + H2O <=> 3'-CMP (R03929, EC 3.1.4.16). Catalysed by 2',3'-cyclic-nucleotide 2'-phosphodiesterase: CIW82_01290.
* Globoside <=> alpha-D-Galactosyl-(1->4)-beta-D-galactosyl-(1->4)-beta-D-glucosyl-(1<->1)-ceramide. alpha-D-Galactosyl-(1->4)-beta-D-galactosyl-(1->4)-beta-D-glucosyl-(1<->1)-ceramide + N-Acetyl-D-galactosamine <=> Globoside + H2O (R04184, EC 3.2.1.52). Catalysed by hexosaminidase: CIW82_06345.
* O-1-Alk-1-enyl-2-acyl-sn-glycero-3-phosphoethanolamine <=> 1-Alkenyl-2-acylglycerol. O-1-Alk-1-enyl-2-acyl-sn-glycero-3-phosphoethanolamine + H2O <=> 1-Alkenyl-2-acylglycerol + Ethanolamine phosphate (R07381, EC 3.1.4.3). Catalysed by phospholipase C: CIW82_00295, CIW82_00780, CIW82_01070, CIW82_09120.
* N-Acetyl-D-galactosaminyl-(N-acetylneuraminyl)-D-galactosyl-D-glucosylceramide <=> GM3. N-Acetyl-D-galactosaminyl-(N-acetylneuraminyl)-D-galactosyl-D-glucosylceramide + H2O <=> GM3 + N-Acetyl-D-galactosamine (R04586, EC 3.2.1.52). Catalysed by hexosaminidase: CIW82_06345.
* Phenylpropanoate <=> cis-3-(Carboxy-ethyl)-3,5-cyclo-hexadiene-1,2-diol. Phenylpropanoate + Oxygen + NADH + H+ <=> cis-3-(Carboxy-ethyl)-3,5-cyclo-hexadiene-1,2-diol + NAD+ (R06782, EC 1.14.12.19). Catalysed by 3-phenylpropionate/trans-cinnamate dioxygenase ferredoxin reductase component: CIW82_09485.
* 5-Hydroxyindoleacetaldehyde <=> 5-Hydroxyindoleacetate. 5-Hydroxyindoleacetaldehyde + NAD+ + H2O <=> 5-Hydroxyindoleacetate + H+ + NADH (R04903, EC 1.2.1.3). Catalysed by aldehyde dehydrogenase (NAD+): CIW82_01880.
* 5-Hydroxykynurenamine <=> 4,6-Dihydroxyquinoline. 5-Hydroxykynurenamine + H2O + Oxygen <=> 4,6-Dihydroxyquinoline + Ammonia + Hydrogen peroxide + H2O (R04908, EC 1.4.3.4). Catalysed by monoamine oxidase: CIW82_01610.
* 5-Hydroxykynurenamine <=> 5-Hydroxykynurenine. 5-Hydroxykynurenamine + CO2 <=> 5-Hydroxykynurenine (R04909, EC 4.1.1.28). Catalysed by aromatic-L-amino-acid/L-tryptophan decarboxylase: ubiquinol.
* L-Selenocystathionine <=> Selenohomocysteine. L-Selenocystathionine + H2O <=> Selenohomocysteine + Ammonia + Pyruvate (R04941, EC 4.4.1.13). Catalysed by cysteine-S-conjugate beta-lyase: metC.
* Selenohomocysteine <=> L-Selenomethionine. Selenohomocysteine + 5-Methyltetrahydropteroyltri-L-glutamate <=> L-Selenomethionine + Tetrahydropteroyltri-L-glutamate (R09365, EC 2.1.1.14). Catalysed by 5-methyltetrahydropteroyltriglutamate--homocysteine methyltransferase: CIW82_02960.
* L-Selenomethionine <=> Selenomethionyl-tRNA(Met). ATP + L-Selenomethionine + tRNA(Met) <=> AMP + Diphosphate + Selenomethionyl-tRNA(Met) (R04773, EC 6.1.1.10). Catalysed by methionyl-tRNA synthetase: CIW82_12610.
* GA2 <=> Lactosylceramide. GA2 + H2O <=> Lactosylceramide + N-Acetyl-D-galactosamine (R03492, EC 3.2.1.52). Catalysed by hexosaminidase: CIW82_06345.
* 2',3'-Cyclic GMP <=> Guanosine 3'-phosphate. 2',3'-Cyclic GMP + H2O <=> Guanosine 3'-phosphate (R05135, EC 3.1.4.16). Catalysed by 2',3'-cyclic-nucleotide 2'-phosphodiesterase: CIW82_01290.
* Ethanol <=> Acetaldehyde. Ethanol + 2 Ferricytochrome c <=> 2 Ferrocytochrome c + Acetaldehyde + 2 H+ (R05198, EC 1.1.2.8). Catalysed by alcohol dehydrogenase (cytochrome c): CIW82_05325.
* trans-3-Chloroacrylic acid <=> trans-3-Chloroallyl aldehyde. trans-3-Chloroallyl aldehyde + H2O <=> trans-3-Chloroacrylic acid + 2 H+ (R05237, EC 1.2.1.3). Catalysed by aldehyde dehydrogenase (NAD+): CIW82_01880.
* trans-3-Chloroallyl aldehyde <=> trans-3-Chloro-2-propene-1-ol. trans-3-Chloro-2-propene-1-ol + NAD+ <=> trans-3-Chloroallyl aldehyde + NADH + H+ (R05233, EC 1.1.1.1). Catalysed by S-(hydroxymethyl)glutathione dehydrogenase / alcohol dehydrogenase: CIW82_04970, CIW82_05570; alcohol dehydrogenase, propanol-preferring: CIW82_04355, CIW82_10935.
* cis-3-Chloroacrylic acid <=> cis-3-Chloroallyl aldehyde. cis-3-Chloroallyl aldehyde + H2O <=> cis-3-Chloroacrylic acid + 2 H+ (R05238, EC 1.2.1.3). Catalysed by aldehyde dehydrogenase (NAD+): CIW82_01880.
* cis-3-Chloroallyl aldehyde <=> cis-3-Chloro-2-propene-1-ol. cis-3-Chloro-2-propene-1-ol + NAD+ <=> cis-3-Chloroallyl aldehyde + NADH + H+ (R05234, EC 1.1.1.1). Catalysed by S-(hydroxymethyl)glutathione dehydrogenase / alcohol dehydrogenase: CIW82_04970, CIW82_05570; alcohol dehydrogenase, propanol-preferring: CIW82_04355, CIW82_10935.
* Chloroacetic acid <=> Chloroacetaldehyde. Chloroacetaldehyde + NAD+ + H2O <=> Chloroacetic acid + NADH + H+ (R05286, EC 1.2.1.3). Catalysed by aldehyde dehydrogenase (NAD+): CIW82_01880.
* Chloroacetaldehyde <=> 2-Chloroethanol. 2-Chloroethanol + 2 Ferricytochrome c <=> Chloroacetaldehyde + 2 Ferrocytochrome c + 2 H+ (R05285, EC 1.1.2.8). Catalysed by alcohol dehydrogenase (cytochrome c): CIW82_05325.
* Cobalt-precorrin 3 <=> Cobalt-precorrin 4. Cobalt-precorrin 3 + S-Adenosyl-L-methionine <=> Cobalt-precorrin 4 + S-Adenosyl-L-homocysteine (R05809, EC 2.1.1.131). Catalysed by precorrin-3B C17-methyltransferase / cobalt-factor III methyltransferase: cobJ.
* L-Allothreonine <=> Glycine. L-Allothreonine <=> Glycine + Acetaldehyde (R06171, EC 4.1.2.48). Catalysed by threonine aldolase: CIW82_02260, CIW82_07280.
* Ethanol <=> Acetaldehyde. Ethanol + Ubiquinone <=> Acetaldehyde + Ubiquinol (R09479, EC 1.1.5.5). Catalysed by alcohol dehydrogenase (quinone), dehydrogenase subunit: CIW82_04755, CIW82_05150; alcohol dehydrogenase (quinone), cytochrome c subunit: CIW82_17535, CIW82_04750.
* Linamarin <=> Acetone cyanohydrin. Linamarin + H2O <=> Acetone cyanohydrin + beta-D-Glucose (R10040, EC 3.2.1.21). Catalysed by beta-glucosidase: CIW82_05425, CIW82_05575.
* L-Allothreonine <=> L-2-Amino-3-oxobutanoic acid. L-Allothreonine + NADP+ <=> L-2-Amino-3-oxobutanoic acid + NADPH + H+ (R10851, EC 1.1.1.381). Catalysed by 3-hydroxy acid dehydrogenase / malonic semialdehyde reductase: CIW82_17630.
* (S)-2-Aminobutanoate <=> 2-Oxobutanoate. (S)-2-Aminobutanoate + 2-Oxoglutarate <=> 2-Oxobutanoate + L-Glutamate (R10991, EC 2.6.1.42). Catalysed by branched-chain amino acid aminotransferase: CIW82_06600, CIW82_09000.
* (S)-2-Aminobutanoate <=> gamma-L-Glutamyl-L-2-aminobutyrate. ATP + L-Glutamate + (S)-2-Aminobutanoate <=> ADP + Orthophosphate + gamma-L-Glutamyl-L-2-aminobutyrate (R10993, EC 6.3.2.2). Catalysed by glutamate---cysteine ligase: CIW82_16455.
* gamma-L-Glutamyl-L-2-aminobutyrate <=> Ophthalmate. ATP + gamma-L-Glutamyl-L-2-aminobutyrate + Glycine <=> ADP + Orthophosphate + Ophthalmate (R10994, EC 6.3.2.3). Catalysed by glutathione synthase: CIW82_16235.
* Oxamate <=> Oxalate. Oxamate + H2O <=> Oxalate + Ammonia (R11617, EC 3.5.1.126). Catalysed by oxamate amidohydrolase: CIW82_13760.
* H. pylori KDO2-lipid IVA <=> Stearoyl-KDO2-lipid IVA. Octadecanoyl-[acyl-carrier protein] + H. pylori KDO2-lipid IVA <=> Stearoyl-KDO2-lipid IVA + Acyl-carrier protein (R12193, EC 2.3.1.-). Catalysed by Kdo2-lipid IVA lauroyltransferase/acyltransferase: CIW82_12745.
* Acyl-[acyl-carrier protein] <=> Acyl phosphate. Acyl-[acyl-carrier protein] + Orthophosphate <=> Acyl phosphate + Acyl-carrier protein (R12240, EC 2.3.1.274). Catalysed by phosphate acyltransferase: CIW82_16315.
* Daidzin <=> Daidzein. Daidzin + H2O <=> Daidzein + beta-D-Glucose (R13051, EC 3.2.1.21). Catalysed by beta-glucosidase: CIW82_05425, CIW82_05575.
* Acyl-[acyl-carrier protein] + Malonyl-[acyl-carrier protein] <=> 3-Oxoacyl-[acyl-carrier protein] + CO2 + Acyl-carrier protein (R02768, EC 2.3.1.179). Catalysed by 3-oxoacyl-[acyl-carrier-protein] synthase II: fabF.

[Other genes on the map]
* petA (CIW82_09760): ubiquinol-cytochrome c reductase iron-sulfur subunit [K00411; EC 7.1.1.8]
* CIW82_09770: cytochrome b [K00412]
* CIW82_10855: cytochrome b [K00412]
* CIW82_09765: cytochrome c1 [K00413]
* CIW82_10860: cytochrome c1 [K00413]
* CIW82_06140: hypothetical protein [K02109]
* CIW82_04920: ATP synthase subunit alpha [K02111; EC 7.1.2.2, 7.2.2.1]
* atpD (CIW82_04930): ATP synthase subunit beta [K02112; EC 7.1.2.2, 7.2.2.1]
* atpH (CIW82_04915): ATP synthase F1 subunit delta [K02113]
* atpC (CIW82_04935): ATP synthase F1 subunit epsilon [K02114]
* CIW82_04925: F0F1 ATP synthase subunit gamma [K02115]
* CIW82_16220: hypothetical protein [K02274; EC 7.1.1.9]
* cyoC (CIW82_04780): cytochrome o ubiquinol oxidase subunit III [K02299]
* cyoD (CIW82_04785): cytochrome o ubiquinol oxidase subunit IV [K02300]
* nagB (CIW82_06350): glucosamine-6-phosphate deaminase [K02564; EC 3.5.99.6]
* CIW82_09320: penicillin-binding protein 2 [K03587; EC 3.4.16.4]
* CIW82_01820: NAD(P)/FAD-dependent oxidoreductase [K03885; EC 1.6.5.9]
* CIW82_17455: NAD(P)/FAD-dependent oxidoreductase [K03885; EC 1.6.5.9]
* CIW82_04590: penicillin-binding protein [K05366; EC 2.4.99.28, 3.4.16.4]
* mrdA (CIW82_04665): penicillin-binding protein 2 [K05515; EC 3.4.16.4]
* CIW82_01210: D-alanyl-D-alanine carboxypeptidase [K07258; EC 3.4.16.4]
* CIW82_12595: D-alanyl-D-alanine carboxypeptidase [K07258; EC 3.4.16.4]
* CIW82_09460: sugar isomerase [K18479; EC 5.3.1.31]

This pathway is Metabolic pathways - Acetobacter tropicalis.
KEGG pathway ato01100

[Modules complete in this genome]
* Valine/isoleucine biosynthesis, pyruvate => valine / 2-oxobutanoate => isoleucine (M00019)
* Serine biosynthesis, glycerate-3P => serine (M00020)
* Cysteine biosynthesis, serine => cysteine (M00021)
* Shikimate pathway, phosphoenolpyruvate + erythrose-4P => chorismate (M00022)
* Tryptophan biosynthesis, chorismate => tryptophan (M00023)
* Histidine biosynthesis, PRPP => histidine (M00026)
* Ornithine biosynthesis, glutamate => ornithine (M00028)
* Pyrimidine degradation, uracil => beta-alanine, thymine => 3-aminoisobutanoate (M00046)
* De novo purine biosynthesis, PRPP + glutamine => IMP (M00048)
* Adenine ribonucleotide biosynthesis, IMP => ADP,ATP (M00049)
* Guanine ribonucleotide biosynthesis, IMP => GDP,GTP (M00050)
* Pyrimidine ribonucleotide biosynthesis, UMP => UDP/UTP,CDP/CTP (M00052)
* Deoxyribonucleotide biosynthesis, ADP/GDP/CDP/UDP => dATP/dGTP/dCTP/dUTP (M00053)
* NADH:quinone oxidoreductase, prokaryotes (M00144)
* Succinate dehydrogenase, prokaryotes (M00149)
* Citrate cycle, first carbon oxidation, oxaloacetate => 2-oxoglutarate (M00010)
* Citrate cycle, second carbon oxidation, 2-oxoglutarate => oxaloacetate (M00011)
* Glycolysis, core module involving three-carbon compounds (M00002)
* Gluconeogenesis, oxaloacetate => fructose-6P (M00003)
* PRPP biosynthesis, ribose-5P => PRPP (M00005)
* Pentose phosphate pathway, oxidative phase, glucose-6P => ribulose-5P (M00006)
* Glutathione biosynthesis, glutamate => glutathione (M00118)
* Citrate cycle (TCA cycle, Krebs cycle) (M00009)
* Proline biosynthesis, glutamate => proline (M00015)
* Lysine biosynthesis, succinyl-DAP pathway, aspartate => lysine (M00016)
* Threonine biosynthesis, aspartate => homoserine => threonine (M00018)
* Coenzyme A biosynthesis, pantothenate => CoA (M00120)
* Biotin biosynthesis, pimeloyl-ACP/CoA => biotin (M00123)
* Cytochrome bc1 complex respiratory unit (M00151)
* Glycine cleavage system (M00621)
* Cytochrome o ubiquinol oxidase (M00417)
* Nicotinate degradation, nicotinate => fumarate (M00622)
* Isoleucine biosynthesis, threonine => 2-oxobutanoate => isoleucine (M00570)
* Pimeloyl-ACP biosynthesis, BioC-BioH pathway, malonyl-ACP => pimeloyl-ACP (M00572)
* Phosphate acetyltransferase-acetate kinase pathway, acetyl-CoA => acetate (M00579)
* Leucine biosynthesis, 2-oxoisovalerate => 2-oxoisocaproate (M00432)
* Fatty acid biosynthesis, initiation (M00082)
* Fatty acid biosynthesis, elongation (M00083)
* Pyruvate oxidation, pyruvate => acetyl-CoA (M00307)
* Phosphatidylcholine (PC) biosynthesis, PE => PC (M00091)
* Phosphatidylethanolamine (PE) biosynthesis, PA => PS => PE (M00093)
* CAM (Crassulacean acid metabolism), light (M00169)
* Arginine biosynthesis, ornithine => arginine (M00844)
* dTDP-L-Rha biosynthesis, Glc-1P => dTDP-L-Rha (M00793)
* Lipoic acid biosynthesis, plants and bacteria, octanoyl-ACP => dihydrolipoyl-E2/H (M00881)
* Molybdenum cofactor biosynthesis, GTP => molybdenum cofactor (M00880)
* Pyrimidine deoxyribonucleotide biosynthesis, UDP => dTTP (M00938)
* Proline degradation, proline => glutamate (M00970)
* UDP-GlcNAc biosynthesis, prokaryotes, Fru-6P => UDP-GlcNAc (M00909)
* UDP-MurNAc biosynthesis, Fru-6P => UDP-MurNAc (M00995)
* PreQ1 biosynthesis, GTP => 7-Aminomethyl-7-deazaguanine (M00988)
* UDP-GlcA/GalA biosynthesis, UDP-Glc => UDP-GlcA => UDP-GalA (M00999)
* UDP-Galf biosynthesis, UDP-Glc => UDP-Galf (M01004)
* Methylcitrate cycle (M00982)
* GDP-Man biosynthesis, Fru-6P => GDP-Man (M01000)
